One subsystem of PlantCoreMetabolism v2.0.0 (sshameer/Sorghum), a genome-scale metabolic model of an organism or community that the file does not name: 23 reactions.

reaction | equation | compartment | EC | gene rule | PMID
F16ALDOLASE-RXN:Fructose-bisphosphate aldolase | FRUCTOSE-16-DIPHOSPHATE <-> DIHYDROXY-ACETONE-PHOSPHATE + Glyceraldehyde3-phosphate | plastid | 4.1.2.13 | - | -
GAPOXNPHOSPHN-RXN:Glyceraldehyde 3-phosphate dehydrogenase (phosphorylating) | NAD + Glyceraldehyde3-phosphate + Pi <-> 1,3-Bisphospho-D-glycerate + NADH + H+ | plastid | 1.2.1.12 | - | -
PHOSGLYPHOS-RXN:Phosphoglycerate kinase | 0.1 H+ + 0.1 aATP + 3-Phosphoglycerate + 0.9 ATP <-> 1,3-Bisphospho-D-glycerate + 0.2 aADP + 0.8 ADP | plastid | 2.7.2.3 | - | -
F16ALDOLASE-RXN:Fructose-bisphosphate aldolase | FRUCTOSE-16-DIPHOSPHATE <-> Glyceraldehyde3-phosphate + DIHYDROXY-ACETONE-PHOSPHATE | cytoplasm | 4.1.2.13 | - | -
GAPOXNPHOSPHN-RXN:Glyceraldehyde 3-phosphate dehydrogenase (phosphorylating) | Glyceraldehyde3-phosphate + 0.3 aPi + 0.7 Pi + NAD <-> 1.3 H+ + 1,3-Bisphospho-D-glycerate + NADH | cytoplasm | 1.2.1.12 | - | -
PHOSGLYPHOS-RXN:Phosphoglycerate kinase | 0.65 ATP + 0.35 aATP + 0.15 H+ + 3-Phosphoglycerate <-> 1,3-Bisphospho-D-glycerate + 0.5 ADP + 0.5 aADP | cytoplasm | 2.7.2.3 | - | -
3PGAREARR-RXN:Phosphoglycerate mutase | 3-Phosphoglycerate <-> 2-PG | plastid | 5.4.2.1 | - | -
2PGADEHYDRAT-RXN:Phosphopyruvate hydratase | 2-PG <-> H2O + PHOSPHO-ENOL-PYRUVATE | plastid | 4.2.1.11 | - | -
F16BDEPHOS-RXN:Fructose-bisphosphatase | H2O + 0.3 H+ + FRUCTOSE-16-DIPHOSPHATE -> FRUCTOSE-6P + 0.7 Pi + 0.3 aPi | cytoplasm | 3.1.3.11 | - | -
PGLUCISOM-RXN:Glucose-6-phosphate isomerase | GLC-6-P <-> FRUCTOSE-6P | cytoplasm | 5.3.1.9 | - | -
F16BDEPHOS-RXN:Fructose-bisphosphatase | H2O + FRUCTOSE-16-DIPHOSPHATE -> Pi + FRUCTOSE-6P | plastid | 3.1.3.11 | - | -
PGLUCISOM-RXN:Glucose-6-phosphate isomerase | GLC-6-P <-> FRUCTOSE-6P | plastid | 5.3.1.9 | - | -
3PGAREARR-RXN:Phosphoglycerate mutase | 3-Phosphoglycerate <-> 2-PG | cytoplasm | 5.4.2.1 | - | -
2PGADEHYDRAT-RXN:Phosphopyruvate hydratase | 2-PG <-> H2O + PHOSPHO-ENOL-PYRUVATE | cytoplasm | 4.2.1.11 | - | -
PEPCARBOX-RXN:Phosphoenolpyruvate carboxylase | H2CO3 + 0.3 H+ + PHOSPHO-ENOL-PYRUVATE -> 0.3 aPi + OXALACETIC_ACID + 0.7 Pi | cytoplasm | 4.1.1.31 | - | -
PEPCARBOXYKIN-RXN:Phosphoenolpyruvate carboxykinase (ATP) | 0.35 aATP + 0.15 H+ + OXALACETIC_ACID + 0.65 ATP -> 0.5 ADP + 0.5 aADP + PHOSPHO-ENOL-PYRUVATE + CARBON-DIOXIDE | cytoplasm | 4.1.1.49 | - | -
MALATE-DEH-RXN:Malate dehydrogenase | L-Malate + NAD <-> OXALACETIC_ACID + H+ + NADH | cytoplasm | 1.1.1.37 | - | -
MALIC-NADP-RXN:Malate dehydrogenase (oxaloacetate decarboxylating) (NADP+) | L-Malate + NADP -> Pyruvate + CARBON-DIOXIDE + NADPH | plastid | 1.1.1.40 | - | -
MALIC-NADP-RXN:Malate dehydrogenase (oxaloacetate decarboxylating) (NADP+) | L-Malate + NADP -> CARBON-DIOXIDE + NADPH + Pyruvate | cytoplasm | 1.1.1.40 | - | -
MALATE-DEH-RXN:Malate dehydrogenase | NAD + L-Malate <-> NADH + H+ + OXALACETIC_ACID | plastid | 1.1.1.37 | - | -
MALATE-DEH-RXN:Malate dehydrogenase | L-Malate + NAD <-> H+ + NADH + OXALACETIC_ACID | mitochondrion | 1.1.1.37 | - | -
MALATE-DEH-RXN:Malate dehydrogenase | L-Malate + NAD <-> OXALACETIC_ACID + NADH + H+ | peroxisome | 1.1.1.37 | - | -
MALIC-NAD-RXN:Malate dehydrogenase (oxaloacetate decarboxylating) | NAD + L-Malate -> CARBON-DIOXIDE + Pyruvate + NADH | mitochondrion | 1.1.1.38 | - | -

Subsystem: gluconeogenesis